A KEGG organism pathway
Organism: Francisella tularensis subsp. tularensis FSC198 (Prokaryotes > Bacteria > other Gammaproteobacteria > Francisella)
The steps and any description are KEGG's general ones. This genome's genes are matched to them by orthology.

## Genes
  recJ (FTF0478c): Single-stranded-DNA-specific exonuclease [K07462; EC 3.1.-.-]
  ssb (FTF1752): Single-strand binding protein [K03111]
  recF (FTF0762c): DNA replication and repair protein recF [K03629]
  recO (FTF1224c): DNA repair protein recO [K03584]
  recR (FTF0809c): Recombination protein recR [K06187]
  recA (FTF1750): Recombinase A protein [K03553]
  polA (FTF0111): DNA polymerase I [K02335; EC 2.7.7.7]
  ruvA (FTF0658): holliday junction DNA helicase, subunit A [K03550]
  ruvB (FTF1013c): holliday junction DNA helicase, subunit B [K03551; EC 5.6.2.4]
  ruvC (FTF0656): holliday junction endodeoxyribonuclease [K01159; EC 3.1.21.10]
  recG (FTF1601c): ATP-dependent DNA helicase RecG [K03655; EC 5.6.2.4]
  recB (FTF1394c): Exodeoxyribonuclease V beta chain [K03582; EC 3.1.11.5]
  recC (FTF1397c): Exodeoxyribonuclease V gamma chain [K03583; EC 3.1.11.5]
  recD (FTF1393c): Exodeoxyribonuclease V, alpha subunit [K03581; EC 3.1.11.5]
  dnaE (FTF0402): DNA polymerase III alpha subunit [K02337; EC 2.7.7.7]
  dnaN (FTF0002): DNA polymerase III, beta chain [K02338; EC 2.7.7.7]
  dnaX (FTF0190c): DNA polymerase III, gamma/tau subunits [K02343; EC 2.7.7.7]
  holA (FTF0197c): DNA polymerase III, delta subunit [K02340; EC 2.7.7.7]
  holB (FTF0460): DNA polymerase III, delta prime subunit [K02341; EC 2.7.7.7]
  dnaQ (FTF0548): DNA polymerase III, epsilon subunit [K02342; EC 2.7.7.7]
  holC (FTF0298): DNA polymerase III (CHI subunit) protein [K02339; EC 2.7.7.7]
  priA (FTF0215): Primosomal protein N' [K04066; EC 5.6.2.4]

Name of this pathway: Homologous recombination - Francisella tularensis subsp. tularensis FSC198
KEGG pathway ftf03440
Class: Genetic Information Processing > Replication and repair
